One subsystem of KBase model GCF_000011985.1, a genome-scale metabolic model of Lactobacillus acidophilus NCFM: 38 reactions and 10 genes.
The model file names no subsystems; reactions are grouped by the subsystem or pathway that their identifiers have in BiGG, VMH, KEGG or MetaCyc, so a group may be only a fragment of its pathway.

reaction | equation | compartment | EC | gene rule | PMID
Glycerophosphodiester phosphodiesterase (Glycerophosphoglycerol) | H2O + Glycerophosphoglycerol => H+ + Glycerol-3-phosphate + Glycerol | cytosol | 3.1.4.46 | LBA0101 and LBA0432 and LBA0498 | -
sn-Glycerol-3-phosphate:NADP+ 2-oxidoreductase | NADP + Glycerol-3-phosphate <=> NADPH + H+ + Glycerone-phosphate | cytosol | 1.1.1.94 | LBA0678 | -
sn-Glycerol-3-phosphate:NAD+ 2-oxidoreductase | NAD + Glycerol-3-phosphate <=> NADH + H+ + Glycerone-phosphate | cytosol | 1.1.1.8, 1.1.1.94 | LBA0678 | -
glycerol-3-phosphate acyltransferase (C18:0) | H+ + Glycerol-3-phosphate + Octadecanoyl-ACP <=> ACP + 1-octadecanoyl-sn-glycerol 3-phosphate | cytosol | 2.3.1.15 | LBA1308 and LBA1121 | -
1-octadecanoyl-sn-glycerol 3-phosphate O-acyltransferase (n-C18:0) | 2 H+ + Octadecanoyl-ACP + 1-octadecanoyl-sn-glycerol 3-phosphate => ACP + 1,2-dioctadecanoyl-sn-glycerol 3-phosphate | cytosol | 2.3.1.51 | LBA1272 | -
CDP-diacylglycerol synthetase (n-C18:0) | CTP + 1,2-dioctadecanoyl-sn-glycerol 3-phosphate <=> PPi + H+ + CDP-1,2-dioctadecanoylglycerol | cytosol | 2.7.7.41 | LBA1265 | -
Phosphatidylglycerol synthase (n-C18:0) | Glycerol-3-phosphate + CDP-1,2-dioctadecanoylglycerol <=> CMP + Phosphatidylglycerophosphate dioctadecanoyl | cytosol | 2.7.8.5 | LBA0664 | -
phosphatidylglycerol phosphate phosphatase (n-C18:0) | H2O + Phosphatidylglycerophosphate dioctadecanoyl => Phosphate + H+ + Phosphatidylglycerol dioctadecanoyl | cytosol | 3.1.3.27 | - | -
Phosphatidylserine syntase (n-C18:0) | L-Serine + CDP-1,2-dioctadecanoylglycerol => CMP + 2 H+ + phosphatidylserine dioctadecanoyl | cytosol | 2.7.8.8 | - | -
Phosphatidylserine decarboxylase (n-C18:0) | 2 H+ + phosphatidylserine dioctadecanoyl => CO2 + phosphatidylethanolamine dioctadecanoyl | cytosol | 4.1.1.65 | - | -
diacylglycerol kinase (n-C18:0) | ADP + 1,2-dioctadecanoyl-sn-glycerol 3-phosphate => ATP + 1,2-Diacyl-sn-glycerol dioctadecanoyl | cytosol | 2.7.1.107 | - | -
Phosphatidylglycerol synthase (n-C16:0) | Glycerol-3-phosphate + CDP-1,2-dihexadecanoylglycerol <=> CMP + Phosphatidylglycerophosphate dihexadecanoyl | cytosol | 2.7.8.5 | LBA0664 | -
Phosphatidylglycerol synthase (n-C18:1) | Glycerol-3-phosphate + CDP-1,2-dioctadec-11-enoylglycerol <=> CMP + Phosphatidylglycerophosphate dioctadec-11-enoyl | cytosol | 2.7.8.5 | LBA0664 | -
glycerol-3-phosphate acyltransferase (C12:0) | Glycerol-3-phosphate + Dodecanoyl-ACP => ACP + 1-dodecanoyl-sn-glycerol 3-phosphate | cytosol | 2.3.1.15 | LBA1308 and LBA1121 | -
1-tetradecanoyl-sn-glycerol 3-phosphate O-acyltransferase (n-C12:0) | H+ + Dodecanoyl-ACP + 1-dodecanoyl-sn-glycerol 3-phosphate => ACP + 1,2-didodecanoyl-sn-glycerol 3-phosphate | cytosol | 2.3.1.51 | LBA1272 | -
CDP-diacylglycerol synthetase (n-C12:0) | CTP + 1,2-didodecanoyl-sn-glycerol 3-phosphate <=> PPi + H+ + CDP-1,2-didodecanoylglycerol | cytosol | 2.7.7.41 | LBA1265 | -
Phosphatidylglycerol synthase (n-C12:0) | Glycerol-3-phosphate + CDP-1,2-didodecanoylglycerol <=> CMP + Phosphatidylglycerophosphate didodecanoyl | cytosol | 2.7.8.5 | LBA0664 | -
glycerol-3-phosphate acyltransferase (C14:0) | Glycerol-3-phosphate + Myristoyl-ACP => ACP + 1-tetradecanoyl-sn-glycerol 3-phosphate | cytosol | 2.3.1.15 | LBA1308 and LBA1121 | -
1-tetradecanoyl-sn-glycerol 3-phosphate O-acyltransferase (n-C14:0) | H+ + Myristoyl-ACP + 1-tetradecanoyl-sn-glycerol 3-phosphate => ACP + 1,2-ditetradecanoyl-sn-glycerol 3-phosphate | cytosol | 2.3.1.51 | LBA1272 | -
CDP-diacylglycerol synthetase (n-C14:0) | CTP + 1,2-ditetradecanoyl-sn-glycerol 3-phosphate <=> PPi + H+ + CDP-1,2-ditetradecanoylglycerol | cytosol | 2.7.7.41 | LBA1265 | -
Phosphatidylglycerol synthase (n-C14:0) | Glycerol-3-phosphate + CDP-1,2-ditetradecanoylglycerol <=> CMP + Phosphatidylglycerophosphate ditetradecanoyl | cytosol | 2.7.8.5 | LBA0664 | -
glycerol-3-phosphate acyltransferase (C18:1) | 2 H+ + Glycerol-3-phosphate + Octadecenoyl-ACP => ACP + 1-octadec-11-enoyl-sn-glycerol 3-phosphate | cytosol | 2.3.1.15 | LBA1308 and LBA1121 | -
1-octadec-7-enoyl-sn-glycerol 3-phosphate O-acyltransferase (n-C18:1) | H+ + Octadecenoyl-ACP + 1-octadec-11-enoyl-sn-glycerol 3-phosphate => ACP + 1,2-dioctadec-11-enoyl-sn-glycerol 3-phosphate | cytosol | 2.3.1.51 | LBA1272 | -
CDP-diacylglycerol synthetase (n-C18:1) | CTP + 1,2-dioctadec-11-enoyl-sn-glycerol 3-phosphate <=> PPi + H+ + CDP-1,2-dioctadec-11-enoylglycerol | cytosol | 2.7.7.41 | LBA1265 | -
Phosphatidylglycerol synthase (n-C14:1) | Glycerol-3-phosphate + CDP-1,2-ditetradec-7-enoylglycerol <=> CMP + Phosphatidylglycerophosphate ditetradec-7-enoyl | cytosol | 2.7.8.5 | LBA0664 | -
CTP:sn-glycerol-3-phosphate cytidylyltransferase | CTP + Glycerol-3-phosphate <=> PPi + CDPglycerol | cytosol | 2.7.7.39 | LBA0518 | -
glycerol-3-phosphate acyltransferase (C14:1) | 2 H+ + Glycerol-3-phosphate + Tetradecenoyl-ACP => ACP + 1-tetradec-7-enoyl-sn-glycerol 3-phosphate | cytosol | 2.3.1.15 | LBA1308 and LBA1121 | -
1-tetradec-7-enoyl-sn-glycerol 3-phosphate O-acyltransferase (n-C14:1) | H+ + Tetradecenoyl-ACP + 1-tetradec-7-enoyl-sn-glycerol 3-phosphate => ACP + 1,2-ditetradec-7-enoyl-sn-glycerol 3-phosphate | cytosol | 2.3.1.51 | LBA1272 | -
CDP-diacylglycerol synthetase (n-C14:1) | CTP + 1,2-ditetradec-7-enoyl-sn-glycerol 3-phosphate <=> PPi + H+ + CDP-1,2-ditetradec-7-enoylglycerol | cytosol | 2.7.7.41 | LBA1265 | -
glycerol-3-phosphate acyltransferase (C16:1) | 2 H+ + Glycerol-3-phosphate + Hexadecenoyl-ACP => ACP + 1-hexadec-9-enoyl-sn-glycerol 3-phosphate | cytosol | 2.3.1.15 | LBA1308 and LBA1121 | -
1-hexadec-7-enoyl-sn-glycerol 3-phosphate O-acyltransferase (n-C16:1) | H+ + Hexadecenoyl-ACP + 1-hexadec-9-enoyl-sn-glycerol 3-phosphate => ACP + 1,2-dihexadec-9-enoyl-sn-glycerol 3-phosphate | cytosol | 2.3.1.51 | LBA1272 | -
CDP-diacylglycerol synthetase (n-C16:1) | CTP + 1,2-dihexadec-9-enoyl-sn-glycerol 3-phosphate <=> PPi + H+ + CDP-1,2-dihexadec-9-enoylglycerol | cytosol | 2.7.7.41 | LBA1265 | -
Phosphatidylglycerol synthase (n-C16:1) | Glycerol-3-phosphate + CDP-1,2-dihexadec-9-enoylglycerol <=> CMP + Phosphatidylglycerophosphate dihexadec-9-enoyl | cytosol | 2.7.8.5 | LBA0664 | -
glycerol-3-phosphate acyltransferase (C16:0) | 2 H+ + Glycerol-3-phosphate + Palmitoyl-ACP => ACP + 1-hexadecanoyl-sn-glycerol 3-phosphate | cytosol | 2.3.1.15 | LBA1308 and LBA1121 | -
1-hexadecanoyl-sn-glycerol 3-phosphate O-acyltransferase (n-C16:0) | H+ + Palmitoyl-ACP + 1-hexadecanoyl-sn-glycerol 3-phosphate => ACP + 1,2-dihexadecanoyl-sn-glycerol 3-phosphate | cytosol | 2.3.1.51 | LBA1272 | -
CDP-diacylglycerol synthetase (n-C16:0) | CTP + 1,2-dihexadecanoyl-sn-glycerol 3-phosphate <=> PPi + H+ + CDP-1,2-dihexadecanoylglycerol | cytosol | 2.7.7.41 | LBA1265 | -
sn-Glycero-3-phosphocholine glycerophosphohydrolase | H2O + Glycerophosphocholine => H+ + Glycerol-3-phosphate + Choline | cytosol | 3.1.4.2, 3.1.4.46 | LBA0101 and LBA0432 and LBA0498 | -
sn-Glycero-3-phosphoethanolamine glycerophosphohydrolase | H2O + Glycerophosphoethanolamine => H+ + Glycerol-3-phosphate + Aminoethanol | cytosol | 3.1.4.2, 3.1.4.46 | LBA0101 and LBA0432 and LBA0498 | -

Subsystem: Glycerophospholipid metabolism